Pathway: Phenylalanine, tyrosine and tryptophan biosynthesis - Blattabacterium sp. (Blaberus giganteus)
KEGG pathway bbg00400
Organism: Blattabacterium sp. (Blaberus giganteus) (Prokaryotes > Bacteria > Bacteroidota > Blattabacterium)
Derived from the reference map by orthology, which does not show that the pathway is active here.
Class: Metabolism > Amino acid metabolism

## Tryptophan biosynthesis, chorismate => tryptophan (module M00023, complete in this genome)
(1) Chorismate => Anthranilate. Chorismate + Ammonia <=> Anthranilate + Pyruvate + H2O (R00985, EC 4.1.3.27). Catalysed by anthranilate synthase component I: trpE (BGIGA_216); anthranilate synthase component II: trpG (BGIGA_215). Alternatively: Chorismate + L-Glutamine <=> Anthranilate + Pyruvate + L-Glutamate (R00986, EC 4.1.3.27). Catalysed by anthranilate synthase component I: trpE; anthranilate synthase component II: trpG.
(2) Anthranilate <=> N-(5-Phospho-D-ribosyl)anthranilate. N-(5-Phospho-D-ribosyl)anthranilate + Diphosphate <=> Anthranilate + 5-Phospho-alpha-D-ribose 1-diphosphate (R01073, EC 2.4.2.18). Catalysed by anthranilate phosphoribosyltransferase: trpD (BGIGA_214).
(3) N-(5-Phospho-D-ribosyl)anthranilate <=> 1-(2-Carboxyphenylamino)-1-deoxy-D-ribulose 5-phosphate (R03509, EC 5.3.1.24). Catalysed by phosphoribosylanthranilate isomerase: trpF (BGIGA_212).
(4) 1-(2-Carboxyphenylamino)-1-deoxy-D-ribulose 5-phosphate <=> Indoleglycerol phosphate. 1-(2-Carboxyphenylamino)-1-deoxy-D-ribulose 5-phosphate <=> Indoleglycerol phosphate + CO2 + H2O (R03508, EC 4.1.1.48). Catalysed by indole-3-glycerol phosphate synthase: trpC (BGIGA_213).
(5) Indoleglycerol phosphate <=> L-Tryptophan. L-Serine + Indoleglycerol phosphate <=> L-Tryptophan + D-Glyceraldehyde 3-phosphate + H2O (R02722, EC 4.2.1.20). Catalysed by tryptophan synthase alpha chain: trpA (BGIGA_210); tryptophan synthase beta chain: trpB (BGIGA_211).

## Shikimate pathway, phosphoenolpyruvate + erythrose-4P => chorismate (module M00022, partly present)
(1) Phosphoenolpyruvate + D-Erythrose 4-phosphate => 2-Dehydro-3-deoxy-D-arabino-heptonate 7-phosphate. Reaction R01826. No gene is listed for this step.
(2) 2-Dehydro-3-deoxy-D-arabino-heptonate 7-phosphate => 3-Dehydroquinate. 2-Dehydro-3-deoxy-D-arabino-heptonate 7-phosphate <=> 3-Dehydroquinate + Orthophosphate (R03083, EC 4.2.3.4). Catalysed by 3-dehydroquinate synthase: aroB (BGIGA_143).
(3) 3-Dehydroquinate <=> 3-Dehydroshikimate. 3-Dehydroquinate <=> 3-Dehydroshikimate + H2O (R03084, EC 4.2.1.10). Catalysed by 3-dehydroquinate dehydratase II: aroD (BGIGA_543).
(4) 3-Dehydroshikimate <=> Shikimate. Reaction R02413. No gene is listed for this step.
(5) Shikimate => Shikimate 3-phosphate. ATP + Shikimate <=> ADP + Shikimate 3-phosphate (R02412, EC 2.7.1.71). Catalysed by shikimate kinase: aroK (BGIGA_206).
(6) Shikimate 3-phosphate <=> 5-O-(1-Carboxyvinyl)-3-phosphoshikimate. Phosphoenolpyruvate + Shikimate 3-phosphate <=> Orthophosphate + 5-O-(1-Carboxyvinyl)-3-phosphoshikimate (R03460, EC 2.5.1.19). Catalysed by 3-phosphoshikimate 1-carboxyvinyltransferase: aroA (BGIGA_229).
(7) 5-O-(1-Carboxyvinyl)-3-phosphoshikimate => Chorismate. 5-O-(1-Carboxyvinyl)-3-phosphoshikimate <=> Chorismate + Orthophosphate (R01714, EC 4.2.3.5). Catalysed by chorismate synthase: aroC (BGIGA_441).

## Phenylalanine biosynthesis, chorismate => phenylpyruvate => phenylalanine (module M00024, partly present)
(1) Chorismate <=> Prephenate (R01715, EC 5.4.99.5). Catalysed by chorismate mutase: aroG (BGIGA_290).
(2) Prephenate => Phenylpyruvate. Prephenate <=> Phenylpyruvate + H2O + CO2 (R01373, EC 4.2.1.51). Catalysed by prephenate dehydratase: pheA (BGIGA_293).
(3) Phenylpyruvate <=> L-Phenylalanine. L-Phenylalanine + 2-Oxoglutarate <=> Phenylpyruvate + L-Glutamate (R00694, EC 2.6.1.1, 2.6.1.9). Catalysed by aspartate aminotransferase: aspC (BGIGA_279); histidinol-phosphate aminotransferase: hisC (BGIGA_201).

## Tyrosine biosynthesis, chorismate => HPP => tyrosine (module M00025, partly present)
(1) Chorismate <=> Prephenate. Reaction R01715 (aroG), as in step 1 of module M00024.
(2) Prephenate <=> 3-(4-Hydroxyphenyl)pyruvate. Prephenate + NAD+ <=> 3-(4-Hydroxyphenyl)pyruvate + CO2 + NADH + H+ (R01728, EC 1.3.1.12). Catalysed by prephenate dehydrogenase: tyrA (BGIGA_291).
(3) 3-(4-Hydroxyphenyl)pyruvate <=> L-Tyrosine. L-Tyrosine + 2-Oxoglutarate <=> 3-(4-Hydroxyphenyl)pyruvate + L-Glutamate (R00734, EC 2.6.1.1, 2.6.1.9). Catalysed by aspartate aminotransferase: aspC; histidinol-phosphate aminotransferase: hisC.

## Further reactions
L-Arogenate => L-Phenylalanine. L-Arogenate <=> L-Phenylalanine + H2O + CO2 (R00691, EC 4.2.1.51). Catalysed by prephenate dehydratase: pheA.
Indoleglycerol phosphate <=> Indole. Indoleglycerol phosphate <=> Indole + D-Glyceraldehyde 3-phosphate (R02340, EC 4.2.1.20). Catalysed by tryptophan synthase alpha chain: trpA; tryptophan synthase beta chain: trpB.
Indole => L-Tryptophan. L-Serine + Indole <=> L-Tryptophan + H2O (R00674, EC 4.2.1.20). Catalysed by tryptophan synthase alpha chain: trpA; tryptophan synthase beta chain: trpB.

## Modules complete in this genome
Tryptophan biosynthesis, chorismate => tryptophan (M00023)
